A KEGG organism pathway
Organism: Streptococcus pyogenes A20 (serotype M1) (Prokaryotes > Bacteria > Bacilli > Streptococcus)
Genes are placed on KEGG's reference pathway by orthology. The organism may not use every step.

## Reaction sequence 1 (genes listed for only part of it)
Step 1: CO2 + D-Ribulose 1,5-bisphosphate => 3-Phospho-D-glycerate. Reaction R00024. No gene is listed for this step.
Step 2: 3-Phospho-D-glycerate => 3-Phospho-D-glyceroyl phosphate. ATP + 3-Phospho-D-glycerate <=> ADP + 3-Phospho-D-glyceroyl phosphate (R01512, EC 2.7.2.3). Catalysed by phosphoglycerate kinase: pgk (A20_1645c).
Step 3: 3-Phospho-D-glyceroyl phosphate => D-Glyceraldehyde 3-phosphate. D-Glyceraldehyde 3-phosphate + Orthophosphate + NAD+ <=> 3-Phospho-D-glyceroyl phosphate + NADH + H+ (R01061, EC 1.2.1.12). Catalysed by glyceraldehyde 3-phosphate dehydrogenase (phosphorylating): gap (A20_0279).
Step 4: D-Glyceraldehyde 3-phosphate <=> Glycerone phosphate (R01015, EC 5.3.1.1). Catalysed by triosephosphate isomerase (TIM): tpiA (A20_0551).
Step 5: D-Glyceraldehyde 3-phosphate + Glycerone phosphate => D-Fructose 1,6-bisphosphate. D-Fructose 1,6-bisphosphate <=> Glycerone phosphate + D-Glyceraldehyde 3-phosphate (R01068, EC 4.1.2.13). Catalysed by fructose-bisphosphate aldolase, class II: fba (A20_1652c).
Step 6: D-Fructose 1,6-bisphosphate => D-Fructose 6-phosphate. Reaction R00762. No gene is listed for this step.
Step 7: D-Fructose 6-phosphate + D-Glyceraldehyde 3-phosphate <=> D-Erythrose 4-phosphate + D-Xylulose 5-phosphate (R01067, EC 2.2.1.1). Catalysed by transketolase: tkt (A20_1422c).
Step 8: D-Erythrose 4-phosphate + Glycerone phosphate => Sedoheptulose 1,7-bisphosphate. Sedoheptulose 1,7-bisphosphate <=> Glycerone phosphate + D-Erythrose 4-phosphate (R01829, EC 4.1.2.13). Catalysed by fructose-bisphosphate aldolase, class II: fba.
Step 9: From the product of step 7: D-Erythrose 4-phosphate + D-Fructose 6-phosphate => Sedoheptulose 7-phosphate + D-Glyceraldehyde 3-phosphate. Sedoheptulose 7-phosphate + D-Glyceraldehyde 3-phosphate <=> D-Erythrose 4-phosphate + D-Fructose 6-phosphate (R08575, EC 2.2.1.2). Catalysed by transaldolase: talC (A20_1423c), tal2 (A20_1709c).
Step 10: From the product of step 8: Sedoheptulose 1,7-bisphosphate => Sedoheptulose 7-phosphate. Reaction R01845. No gene is listed for this step.
Step 11: Sedoheptulose 7-phosphate + D-Glyceraldehyde 3-phosphate <=> D-Ribose 5-phosphate + D-Xylulose 5-phosphate (R01641, EC 2.2.1.1). Catalysed by transketolase: tkt.
Step 12: D-Ribose 5-phosphate <=> D-Ribulose 5-phosphate (R01056, EC 5.3.1.6). Catalysed by ribose 5-phosphate isomerase A: rpiA (A20_0736).
Step 13: From the product of step 11: D-Xylulose 5-phosphate => D-Ribulose 5-phosphate. D-Ribulose 5-phosphate <=> D-Xylulose 5-phosphate (R01529, EC 5.1.3.1). Catalysed by ribulose-phosphate 3-epimerase: rpe (A20_0270).
Step 14: D-Ribulose 5-phosphate => D-Ribulose 1,5-bisphosphate. Reaction R01523. No gene is listed for this step.

## Further reactions
Phosphoenolpyruvate => Oxaloacetate. Orthophosphate + Oxaloacetate <=> H2O + Phosphoenolpyruvate + CO2 (R00345, EC 4.1.1.31). Catalysed by phosphoenolpyruvate carboxylase: ppc (A20_0547).

This pathway is Carbon fixation in photosynthetic organisms - Streptococcus pyogenes A20 (serotype M1).
KEGG pathway spya00710
Class: Metabolism > Energy metabolism
